Transport, Inner Membrane in an organism or community that the file does not name (part 2 of 2)
Subsystem of P2_A5 (Mvgnu/glyclact), a genome-scale metabolic model of an organism or community that the file does not name. It holds 169 reactions and 79 genes.
The model file names no subsystems; reactions are grouped by the subsystem or pathway that their identifiers have in BiGG, VMH, KEGG or MetaCyc, so a group may be only a fragment of its pathway.

- H+ [periplasm] + Nitrate [periplasm] → H+ [cytosol] + Nitrate [cytosol]. Nitrate transport in via proton symport (periplasm), encoded by AIJAFFKC_00429.
- ATP [cytosol] + H2O [cytosol] + 1,2-didodecanoyl-sn-glycerol 3-phosphate [cytosol] → ADP [cytosol] + H+ [cytosol] + 1,2-didodecanoyl-sn-glycerol 3-phosphate [periplasm] + Phosphate [cytosol]. Phosphatidate transport via ABC system (n-C12:0, periplasm), encoded by AIJAFFKC_00838 or AIJAFFKC_01226 or AIJAFFKC_01374.
- ATP [cytosol] + H2O [cytosol] + 1,2-ditetradecanoyl-sn-glycerol 3-phosphate [cytosol] → ADP [cytosol] + H+ [cytosol] + 1,2-ditetradecanoyl-sn-glycerol 3-phosphate [periplasm] + Phosphate [cytosol]. Phosphatidate transport via ABC system (n-C14:0, periplasm), encoded by AIJAFFKC_00838 or AIJAFFKC_01226 or AIJAFFKC_01374.
- ATP [cytosol] + H2O [cytosol] + 1,2-ditetradec-7-enoyl-sn-glycerol 3-phosphate [cytosol] → ADP [cytosol] + H+ [cytosol] + 1,2-ditetradec-7-enoyl-sn-glycerol 3-phosphate [periplasm] + Phosphate [cytosol]. Phosphatidate transport via ABC system (n-C14:1, periplasm), encoded by AIJAFFKC_00838 or AIJAFFKC_01226 or AIJAFFKC_01374.
- ATP [cytosol] + H2O [cytosol] + 1,2-dihexadecanoyl-sn-glycerol 3-phosphate [cytosol] → ADP [cytosol] + H+ [cytosol] + 1,2-dihexadecanoyl-sn-glycerol 3-phosphate [periplasm] + Phosphate [cytosol]. Phosphatidate transport via ABC system (n-C16:0, periplasm), encoded by AIJAFFKC_00838 or AIJAFFKC_01226 or AIJAFFKC_01374.
- ATP [cytosol] + H2O [cytosol] + 1,2-dihexadec-9-enoyl-sn-glycerol 3-phosphate [cytosol] → ADP [cytosol] + H+ [cytosol] + 1,2-dihexadec-9-enoyl-sn-glycerol 3-phosphate [periplasm] + Phosphate [cytosol]. Phosphatidate transport via ABC system (n-C16:1, periplasm), encoded by AIJAFFKC_00838 or AIJAFFKC_01226 or AIJAFFKC_01374.
- ATP [cytosol] + H2O [cytosol] + 1,2-dioctadecanoyl-sn-glycerol 3-phosphate [cytosol] → ADP [cytosol] + H+ [cytosol] + 1,2-dioctadecanoyl-sn-glycerol 3-phosphate [periplasm] + Phosphate [cytosol]. Phosphatidate transport via ABC system (n-C18:0, periplasm), encoded by AIJAFFKC_00838 or AIJAFFKC_01226 or AIJAFFKC_01374.
- ATP [cytosol] + H2O [cytosol] + 1,2-dioctadec-11-enoyl-sn-glycerol 3-phosphate [cytosol] → ADP [cytosol] + H+ [cytosol] + 1,2-dioctadec-11-enoyl-sn-glycerol 3-phosphate [periplasm] + Phosphate [cytosol]. Phosphatidate transport via ABC system (n-C18:1, periplasm), encoded by AIJAFFKC_00838 or AIJAFFKC_01226 or AIJAFFKC_01374.
- ATP [cytosol] + H2O [cytosol] + Phosphatidylethanolamine (didodecanoyl, n-C12:0) [cytosol] → ADP [cytosol] + H+ [cytosol] + Phosphatidylethanolamine (didodecanoyl, n-C12:0) [periplasm] + Phosphate [cytosol]. Phosphatidylethanolamine transport via ABC system (n-C12:0, periplasm), encoded by AIJAFFKC_00838 or AIJAFFKC_01226 or AIJAFFKC_01374.
- ATP [cytosol] + H2O [cytosol] + Phosphatidylethanolamine (ditetradec-7-enoyl, n-C14:1) [cytosol] → ADP [cytosol] + H+ [cytosol] + Phosphatidylethanolamine (ditetradec-7-enoyl, n-C14:1) [periplasm] + Phosphate [cytosol]. Phosphatidylethanolamine transport via ABC system (n-C14:1, periplasm), encoded by AIJAFFKC_00838 or AIJAFFKC_01226 or AIJAFFKC_01374.
- ATP [cytosol] + H2O [cytosol] + Phosphatidylethanolamine (dihexadec-9enoyl, n-C16:1) [cytosol] → ADP [cytosol] + H+ [cytosol] + Phosphatidylethanolamine (dihexadec-9enoyl, n-C16:1) [periplasm] + Phosphate [cytosol]. Phosphatidylethanolamine transport via ABC system (n-C16:1, periplasm), encoded by AIJAFFKC_00838 or AIJAFFKC_01226 or AIJAFFKC_01374.
- ATP [cytosol] + H2O [cytosol] + Phosphatidylglycerol (didodecanoyl, n-C12:0) [cytosol] → ADP [cytosol] + H+ [cytosol] + Phosphatidylglycerol (didodecanoyl, n-C12:0) [periplasm] + Phosphate [cytosol]. Phosphatidylglycerol transport via ABC system (n-C12:0, periplasm), encoded by AIJAFFKC_00838 or AIJAFFKC_01226 or AIJAFFKC_01374.
- ATP [cytosol] + H2O [cytosol] + Phosphatidylglycerol (ditetradecanoyl, n-C14:0) [cytosol] → ADP [cytosol] + H+ [cytosol] + Phosphatidylglycerol (ditetradecanoyl, n-C14:0) [periplasm] + Phosphate [cytosol]. Phosphatidylglycerol transport via ABC system (n-C14:0, periplasm), encoded by AIJAFFKC_00838 or AIJAFFKC_01226 or AIJAFFKC_01374.
- ATP [cytosol] + H2O [cytosol] + Phosphatidylglycerol (ditetradec-7-enoyl, n-C14:1) [cytosol] → ADP [cytosol] + H+ [cytosol] + Phosphatidylglycerol (ditetradec-7-enoyl, n-C14:1) [periplasm] + Phosphate [cytosol]. Phosphatidylglycerol transport via ABC system (n-C14:1, periplasm), encoded by AIJAFFKC_00838 or AIJAFFKC_01226 or AIJAFFKC_01374.
- ATP [cytosol] + H2O [cytosol] + Phosphatidylglycerol (dihexadecanoyl, n-C16:0) [cytosol] → ADP [cytosol] + H+ [cytosol] + Phosphatidylglycerol (dihexadecanoyl, n-C16:0) [periplasm] + Phosphate [cytosol]. Phosphatidylglycerol transport via ABC system (n-C16:0, periplasm), encoded by AIJAFFKC_00838 or AIJAFFKC_01226 or AIJAFFKC_01374.
- ATP [cytosol] + H2O [cytosol] + Phosphatidylglycerol (dihexadec-9-enoyl, n-C16:1) [cytosol] → ADP [cytosol] + H+ [cytosol] + Phosphatidylglycerol (dihexadec-9-enoyl, n-C16:1) [periplasm] + Phosphate [cytosol]. Phosphatidylglycerol transport via ABC system (n-C16:1, periplasm), encoded by AIJAFFKC_00838 or AIJAFFKC_01226 or AIJAFFKC_01374.
- ATP [cytosol] + H2O [cytosol] + Phosphatidylglycerol (dioctadecanoyl, n-C18:0) [cytosol] → ADP [cytosol] + H+ [cytosol] + Phosphatidylglycerol (dioctadecanoyl, n-C18:0) [periplasm] + Phosphate [cytosol]. Phosphatidylglycerol transport via ABC system (n-C18:0, periplasm), encoded by AIJAFFKC_00838 or AIJAFFKC_01226 or AIJAFFKC_01374.
- ATP [cytosol] + H2O [cytosol] + Phosphatidylglycerol (dioctadec-11-enoyl, n-C18:1) [cytosol] → ADP [cytosol] + H+ [cytosol] + Phosphatidylglycerol (dioctadec-11-enoyl, n-C18:1) [periplasm] + Phosphate [cytosol]. Phosphatidylglycerol transport via ABC system (n-C18:1, periplasm), encoded by AIJAFFKC_00838 or AIJAFFKC_01226 or AIJAFFKC_01374.
- ATP [cytosol] + H2O [cytosol] + Phosphatidylglycerophosphate (didodecanoyl, n-C12:0) [cytosol] → ADP [cytosol] + H+ [cytosol] + Phosphatidylglycerophosphate (didodecanoyl, n-C12:0) [periplasm] + Phosphate [cytosol]. Phosphatidylglycerophosphate transport via ABC system (n-C12:0, periplasm), encoded by AIJAFFKC_00838 or AIJAFFKC_01226 or AIJAFFKC_01374.
- ATP [cytosol] + H2O [cytosol] + Phosphatidylglycerophosphate (ditetradecanoyl, n-C14:0) [cytosol] → ADP [cytosol] + H+ [cytosol] + Phosphatidylglycerophosphate (ditetradecanoyl, n-C14:0) [periplasm] + Phosphate [cytosol]. Phosphatidylglycerophosphate transport via ABC system (n-C14:0, periplasm), encoded by AIJAFFKC_00838 or AIJAFFKC_01226 or AIJAFFKC_01374.
- ATP [cytosol] + H2O [cytosol] + Phosphatidylglycerophosphate (ditetradec-7-enoyl, n-C14:1) [cytosol] → ADP [cytosol] + H+ [cytosol] + Phosphatidylglycerophosphate (ditetradec-7-enoyl, n-C14:1) [periplasm] + Phosphate [cytosol]. Phosphatidylglycerophosphate transport via ABC system (n-C14:1, periplasm), encoded by AIJAFFKC_00838 or AIJAFFKC_01226 or AIJAFFKC_01374.
- ATP [cytosol] + H2O [cytosol] + Phosphatidylglycerophosphate (dihexadecanoyl, n-C16:0) [cytosol] → ADP [cytosol] + H+ [cytosol] + Phosphatidylglycerophosphate (dihexadecanoyl, n-C16:0) [periplasm] + Phosphate [cytosol]. Phosphatidylglycerophosphate transport via ABC system (n-C16:0, periplasm), encoded by AIJAFFKC_00838 or AIJAFFKC_01226 or AIJAFFKC_01374.
- ATP [cytosol] + H2O [cytosol] + Phosphatidylglycerophosphate (dihexadec-9-enoyl, n-C16:1) [cytosol] → ADP [cytosol] + H+ [cytosol] + Phosphatidylglycerophosphate (dihexadec-9-enoyl, n-C16:1) [periplasm] + Phosphate [cytosol]. Phosphatidylglycerophosphate transport via ABC system (n-C16:1, periplasm), encoded by AIJAFFKC_00838 or AIJAFFKC_01226 or AIJAFFKC_01374.
- ATP [cytosol] + H2O [cytosol] + Phosphatidylglycerophosphate (dioctadecanoyl, n-C18:0) [cytosol] → ADP [cytosol] + H+ [cytosol] + Phosphatidylglycerophosphate (dioctadecanoyl, n-C18:0) [periplasm] + Phosphate [cytosol]. Phosphatidylglycerophosphate transport via ABC system (n-C18:0, periplasm), encoded by AIJAFFKC_00838 or AIJAFFKC_01226 or AIJAFFKC_01374.
- ATP [cytosol] + H2O [cytosol] + Phosphatidylglycerophosphate (dioctadec-11-enoyl, n-C18:1) [cytosol] → ADP [cytosol] + H+ [cytosol] + Phosphatidylglycerophosphate (dioctadec-11-enoyl, n-C18:1) [periplasm] + Phosphate [cytosol]. Phosphatidylglycerophosphate transport via ABC system (n-C18:1, periplasm), encoded by AIJAFFKC_00838 or AIJAFFKC_01226 or AIJAFFKC_01374.
- H+ [periplasm] + L-Phenylalanine [periplasm] → H+ [cytosol] + L-Phenylalanine [cytosol]. L-phenylalanine reversible transport via proton symport (periplasm), encoded by AIJAFFKC_01544.
- H+ [periplasm] + L-Proline [periplasm] → H+ [cytosol] + L-Proline [cytosol]. L-proline reversible transport via proton symport (periplasm), encoded by AIJAFFKC_00955.
- ATP [cytosol] + H2O [cytosol] + Putrescine [periplasm] → ADP [cytosol] + H+ [cytosol] + Phosphate [cytosol] + Putrescine [cytosol]. Putrescine transport via ABC system (periplasm) (EC 3.6.3.31), encoded by AIJAFFKC_00191 or AIJAFFKC_00543 or AIJAFFKC_01479.
- H+ [periplasm] + Putrescine [periplasm] → H+ [cytosol] + Putrescine [cytosol]. Putrescine transport in via proton symport, encoded by AIJAFFKC_02350.
- 3 hydroxyoctanoic acid [periplasm] ⇌ 3 hydroxyoctanoic acid [cytosol]. R 3 Hydroxy acid transport diffusion C80   periplasm, no gene assigned.
- ATP [cytosol] + H2O [cytosol] + D-Ribose [periplasm] → ADP [cytosol] + H+ [cytosol] + Phosphate [cytosol] + D-Ribose [cytosol]. D-ribose transport via ABC system (periplasm) (EC 3.6.3.17), encoded by AIJAFFKC_01339 or (AIJAFFKC_00836 and AIJAFFKC_01339) or (AIJAFFKC_00859 and AIJAFFKC_01339).
- Phosphoenolpyruvate [cytosol] + D-Sorbitol [periplasm] → Pyruvate [cytosol] + D-Sorbitol 6-phosphate [cytosol]. D-sorbitol transport via PEP:Pyr PTS (periplasm), encoded by AIJAFFKC_00832 and AIJAFFKC_00833.
- H+ [periplasm] + L-Serine [periplasm] → H+ [cytosol] + L-Serine [cytosol]. L-serine reversible transport via proton symport (periplasm), encoded by AIJAFFKC_02087.
- ATP [cytosol] + H2O [cytosol] + Sulfite [periplasm] → ADP [cytosol] + H+ [cytosol] + Phosphate [cytosol] + Sulfite [cytosol]. Sulfite transport via ABC system (periplasm), encoded by AIJAFFKC_00191 or AIJAFFKC_01479.
- ATP [cytosol] + H2O [cytosol] + Taurine [periplasm] → ADP [cytosol] + H+ [cytosol] + Phosphate [cytosol] + Taurine [cytosol]. Taurine transport via ABC system (periplasm) (EC 3.6.3.36), encoded by AIJAFFKC_00173 or AIJAFFKC_03018.
- Thiocyanate [periplasm] ⇌ Thiocyanate [cytosol]. Thiocyanate transport via diffusion  periplasm to periplasm, spontaneous (no gene).
- ATP [cytosol] + H2O [cytosol] + Thiamin [periplasm] → ADP [cytosol] + H+ [cytosol] + Phosphate [cytosol] + Thiamin [cytosol]. Thiamine transport via ABC system (periplasm), encoded by AIJAFFKC_02976 or AIJAFFKC_03018.
- 2 4 6 Trinitrotoluene [periplasm] → 2 4 6 Trinitrotoluene [cytosol]. Trinitrotoluene transport via diffusion  periplasm to cytosol  irreversible, no gene assigned.
- H+ [periplasm] + Toluene [periplasm] → H+ [cytosol] + Toluene [cytosol]. Toluene transport in via proton symport, no gene assigned.
- H+ [periplasm] + L-Tryptophan [periplasm] → H+ [cytosol] + L-Tryptophan [cytosol]. L-tryptophan reversible transport via proton symport (periplasm), encoded by AIJAFFKC_01544.
- H+ [periplasm] + Tetracycline [periplasm] → H+ [cytosol] + Tetracycline [cytosol]. Tetracycline transport, no gene assigned.
- H+ [periplasm] + L-Tyrosine [periplasm] → H+ [cytosol] + L-Tyrosine [cytosol]. L-tyrosine reversible transport via proton symport (periplasm), encoded by AIJAFFKC_01544.
- H+ [periplasm] + Vanillate [periplasm] → H+ [cytosol] + Vanillate [cytosol]. Vanillateproton symport transport, encoded by AIJAFFKC_01329.
- H+ [periplasm] + Vanillin [periplasm] → H+ [cytosol] + Vanillin [cytosol]. Vanillinproton symport transport, encoded by AIJAFFKC_01329.
- H+ [periplasm] + D-Xylose [periplasm] → H+ [cytosol] + D-Xylose [cytosol]. D-xylose transport in via proton symport (periplasm), encoded by AIJAFFKC_01733.
- H+ [periplasm] + Potassium [periplasm] + Zinc [cytosol] → H+ [cytosol] + Potassium [cytosol] + Zinc [periplasm]. Zinc transport out via antiport (periplasm), encoded by AIJAFFKC_02799 or AIJAFFKC_02806.
- L-Alanine [periplasm] + ATP [cytosol] + H2O [cytosol] → ADP [cytosol] + L-Alanine [cytosol] + H+ [cytosol] + Phosphate [cytosol]. L-alanine transport via ABC system (periplasm), encoded by AIJAFFKC_03027 and AIJAFFKC_03028.
- L-Alanine [cytosol] → L-Alanine [periplasm]. L-alanine export via facilited diffusion, no gene assigned.
- L-Alanine [periplasm] + H+ [periplasm] → L-Alanine [cytosol] + H+ [cytosol]. L-alanine transport in via proton symport (periplasm), encoded by AIJAFFKC_00675 or AIJAFFKC_01382 or AIJAFFKC_03101.
- L-Arabinose [periplasm] + ATP [cytosol] + H2O [cytosol] → ADP [cytosol] + L-Arabinose [cytosol] + H+ [cytosol] + Phosphate [cytosol]. L-arabinose transport via ABC system (periplasm) (EC 3.6.3.17), encoded by AIJAFFKC_01339.
- L-Arabinose [cytosol] + H+ [periplasm] → L-Arabinose [periplasm] + H+ [cytosol]. L-arabinose transport via proton antiport (periplasm), encoded by AIJAFFKC_01406.
- L-Arginine [periplasm] + Ornithine [cytosol] ⇌ L-Arginine [cytosol] + Ornithine [periplasm]. Arginine/ornithine antiporter (periplasm), no gene assigned.
- L-Arginine [cytosol] + H+ [periplasm] → L-Arginine [periplasm] + H+ [cytosol]. L-arginine transport out via proton antiport (cytoplasm to periplasm), encoded by AIJAFFKC_00490.
- L-Arginine [periplasm] + ATP [cytosol] + H2O [cytosol] → ADP [cytosol] + L-Arginine [cytosol] + H+ [cytosol] + Phosphate [cytosol]. L-arginine transport via ABC system (periplasm) (EC 3.6.3.21), encoded by AIJAFFKC_01156 or AIJAFFKC_02976.
- ATP [cytosol] + H2O [cytosol] + Ornithine [periplasm] → ADP [cytosol] + H+ [cytosol] + Ornithine [cytosol] + Phosphate [cytosol]. Ornithine transport via ABC system (periplasm) (EC 3.6.3.21), encoded by AIJAFFKC_01157.
- 1,5-Diaminopentane [cytosol] + H+ [periplasm] + L-Lysine [periplasm] → 1,5-Diaminopentane [periplasm] + H+ [cytosol] + L-Lysine [cytosol]. Lysine/Cadaverine antiporter (periplasm), no gene assigned.
- H+ [periplasm] + L-Lysine [cytosol] → H+ [cytosol] + L-Lysine [periplasm]. L-lysine transport out via proton antiport (cytoplasm to periplasm), encoded by AIJAFFKC_00490.
- ATP [cytosol] + H2O [cytosol] + L-Lysine [periplasm] → ADP [cytosol] + H+ [cytosol] + L-Lysine [cytosol] + Phosphate [cytosol]. L-lysine transport via ABC system (periplasm) (EC 3.6.3.21), encoded by AIJAFFKC_00594 or AIJAFFKC_01157 or AIJAFFKC_02976.
- H+ [periplasm] + L-Lysine [periplasm] → H+ [cytosol] + L-Lysine [cytosol]. L-lysine transport in via proton symport (periplasm), encoded by AIJAFFKC_02181.
- D-Carnitine [periplasm] + H+ [periplasm] → D-Carnitine [cytosol] + H+ [cytosol]. D-carnitine outward transport (H+ antiport), encoded by AIJAFFKC_00955.
- D-Carnitine [cytosol] + L-Carnitine [periplasm] → D-Carnitine [periplasm] + L-Carnitine [cytosol]. L-carnitine/D-carnitine antiporter (periplasm), no gene assigned.
- ATP [cytosol] + Chromate [periplasm] + H2O [cytosol] → ADP [cytosol] + Chromate [cytosol] + H+ [cytosol] + Phosphate [cytosol]. Chromate transport via ABC system (periplasm), encoded by AIJAFFKC_00191 or AIJAFFKC_01479.
- Chromate [cytosol] + H+ [periplasm] → Chromate [periplasm] + H+ [cytosol]. Chromate transport out via proton antiport (cytoplasm to periplasm), no gene assigned.
- D Arabinose [periplasm] + ATP [cytosol] + H2O [cytosol] → ADP [cytosol] + D Arabinose [cytosol] + H+ [cytosol] + Phosphate [cytosol]. D-arabinose transport via ABC system (periplasm), no gene assigned.
- D Arabinose [cytosol] + H+ [periplasm] → D Arabinose [periplasm] + H+ [cytosol]. D-arabinose transport via proton antiport (periplasm), encoded by AIJAFFKC_01406.
- Fe2+ [periplasm] + GTP [cytosol] + H2O [cytosol] → Fe2+ [cytosol] + GDP [cytosol] + H+ [cytosol] + Phosphate [cytosol]. Iron (II) transport via ABC system (GTP) (periplasm), encoded by AIJAFFKC_01509 or AIJAFFKC_01900.
- Fe2+ [cytosol] + H+ [periplasm] + Potassium [periplasm] → Fe2+ [periplasm] + H+ [cytosol] + Potassium [cytosol]. Iron(II) transport out via antiport (periplasm), encoded by AIJAFFKC_02806.
- Glycine betaine [periplasm] + H+ [periplasm] → Glycine betaine [cytosol] + H+ [cytosol]. Glycine betaine transport via proton symport (periplasm), encoded by AIJAFFKC_00955.
- Glycine betaine [cytosol] + H+ [periplasm] → Glycine betaine [periplasm] + H+ [cytosol]. Glycine betaine transport via proton antiport (periplasm), encoded by AIJAFFKC_02803.
- ATP [cytosol] + H2O [cytosol] + L-Isoleucine [periplasm] → ADP [cytosol] + H+ [cytosol] + L-Isoleucine [cytosol] + Phosphate [cytosol]. L-isoleucine transport via ABC system (periplasm), encoded by (AIJAFFKC_03027 and AIJAFFKC_03028) or (AIJAFFKC_03027 and AIJAFFKC_03028 and AIJAFFKC_03029).
- H+ [periplasm] + L-Isoleucine [cytosol] → H+ [cytosol] + L-Isoleucine [periplasm]. L-isoleucine transport out via proton antiport (periplasm), no gene assigned.
- ATP [cytosol] + H2O [cytosol] + L-Leucine [periplasm] → ADP [cytosol] + H+ [cytosol] + L-Leucine [cytosol] + Phosphate [cytosol]. L-leucine transport via ABC system (periplasm), encoded by (AIJAFFKC_03027 and AIJAFFKC_03028) or (AIJAFFKC_03027 and AIJAFFKC_03028 and AIJAFFKC_03029).
- H+ [periplasm] + L-Leucine [cytosol] → H+ [cytosol] + L-Leucine [periplasm]. L-leucine transport out via proton antiport (periplasm), no gene assigned.
- H+ [periplasm] + Melibiose [periplasm] → H+ [cytosol] + Melibiose [cytosol]. Melibiose transport in via symport (periplasm), encoded by AIJAFFKC_00858 or AIJAFFKC_00935.
- H+ [periplasm] + Melibiose [cytosol] → H+ [cytosol] + Melibiose [periplasm]. Melibiose transport in via antiport (periplasm), encoded by AIJAFFKC_01406.
- ATP [cytosol] + H2O [cytosol] + Spermidine [periplasm] → ADP [cytosol] + H+ [cytosol] + Phosphate [cytosol] + Spermidine [cytosol]. Spermidine transport via ABC system (periplasm) (EC 3.6.3.31), encoded by AIJAFFKC_00191 or AIJAFFKC_00543.
- H+ [periplasm] + Spermidine [cytosol] → H+ [cytosol] + Spermidine [periplasm]. Spermidine transport out via proton antiport (periplasm), encoded by AIJAFFKC_02803.
- ATP [cytosol] + H2O [cytosol] + L-Threonine [periplasm] → ADP [cytosol] + H+ [cytosol] + Phosphate [cytosol] + L-Threonine [cytosol]. L-threonine transport via ABC system (periplasm), encoded by AIJAFFKC_03027 and AIJAFFKC_03028.
- H+ [periplasm] + L-Threonine [cytosol] → H+ [cytosol] + L-Threonine [periplasm]. L-threonine efflux transport via proton antiport (periplasm), no gene assigned.
- ATP [cytosol] + H2O [cytosol] + L-Valine [periplasm] → ADP [cytosol] + H+ [cytosol] + Phosphate [cytosol] + L-Valine [cytosol]. L-valine transport via ABC system (periplasm), encoded by (AIJAFFKC_03027 and AIJAFFKC_03028) or (AIJAFFKC_03027 and AIJAFFKC_03028 and AIJAFFKC_03029).
- H+ [periplasm] + L-Valine [cytosol] → H+ [cytosol] + L-Valine [periplasm]. L-valine transport out via proton antiport (periplasm), no gene assigned.